Vitamin B6 metabolism in Escherichia coli KTE107
Subsystem of AGORA2 Escherichia coli KTE107, a genome-scale metabolic model of Escherichia coli KTE107, version 2.01. It holds 15 reactions and 19 genes.

reaction | equation | compartment | EC | gene rule | PMID
Erythrose 4-phosphate dehydrogenase | D-Erythrose 4-phosphate + H2O + NAD+ <=> 4-Phospho-D-erythronate + 2 H+ + NADH | cytosol | 1.2.1.72 | 1182703.3.2023.peg | -
Erythronate 4-phosphate (4per) dehydrogenase | 4-Phospho-D-erythronate + NAD+ <=> H+ + NADH + 2-Oxo-3-hydroxy-4-phosphobutanoate | cytosol | 1.1.1.290 | 1182703.3.1558_4.peg or 1182703.3.2954_3.peg | -
O-Phospho-4-hydroxy-L-threonine:2-oxoglutarate aminotransferase | L-glutamate + 2-Oxo-3-hydroxy-4-phosphobutanoate <=> 2-Oxoglutarate + O-Phospho-4-hydroxy-L-threonine | cytosol | 2.6.1.52 | 1182703.3.1428.peg | -
4-Hydroxy-L-threonine synthase | H2O + O-Phospho-4-hydroxy-L-threonine => 4-Hydroxy-L-threonine + phosphate | cytosol | 4.2.3.1 | A1WS_RS22055 or WP_016232446.1 | -
NAD-dependent threonine 4-phosphate dehydrogenase | NAD+ + O-Phospho-4-hydroxy-L-threonine <=> 2-Amino-3-oxo-4-phosphonooxybutyrate + H+ + NADH | cytosol | 1.1.1.262 | 1182703.3.435_6.peg | -
4-hydroxythreonine-4-phosphate dehydrogenase | 2-Amino-3-oxo-4-phosphonooxybutyrate + H+ => 3-Amino-2-oxopropyl phosphate + CO2 | cytosol | 1.1.1.262 | A1WS_RS21835 | -
pyridoxine 5-phosphate synthase | 3-Amino-2-oxopropyl phosphate + 1-deoxy-D-xylulose 5-phosphate => 2 H2O + H+ + Pyridoxine 5-phosphate + phosphate | cytosol | 2.6.99.2 | 1182703.3.3262.peg | -
Pyridoxine 5-Phosphate Oxidase | O2 + Pyridoxine 5-phosphate => Hydrogen peroxide + Pyridoxal 5-phosphate | cytosol | 1.4.3.5 | 1182703.3.2263.peg | -
Pyridoxal 5-Phosphate Phosphatase | H2O + Pyridoxal 5-phosphate => phosphate + Pyridoxal | cytosol | 3.1.3.74 | 1182703.3.1221_16.peg | -
Pyridoxal Kinase | ATP + Pyridoxal => ADP + H+ + Pyridoxal 5-phosphate | cytosol | 2.7.1.35 | 1182703.3.2261_11.peg or 1182703.3.3092_11.peg | -
pyridoxine 5-phosphate oxidase (anaerboic | NAD+ + Pyridoxine 5-phosphate => H+ + NADH + Pyridoxal 5-phosphate | cytosol | 1.4.3.5 | - | -
4-(phosphonooxy)threonine:NAD oxidoreductase | NAD+ + O-Phospho-4-hydroxy-L-threonine <=> 3-Amino-2-oxopropyl phosphate + CO2 + NADH | cytosol | - | A1WS_RS21835 | -
Pyridoxamine Kinase | ATP + Pyridoxamine => ADP + H+ + Pyridoxamine 5-phosphate | cytosol | 2.7.1.35 | (WP_000789751.1 or A1WS_RS09225 or A1WS_RS13120) or (WP_000241660.1 or A1WS_RS22060) | -
Pyridoxamine 5-Phosphate Oxidase | H2O + O2 + Pyridoxamine 5-phosphate => Hydrogen peroxide + Ammonium + Pyridoxal 5-phosphate | cytosol | 1.4.3.5 | A1WS_RS13110 | -
Pyridoxine Kinase | ATP + Pyridoxine => ADP + H+ + Pyridoxine 5-phosphate | cytosol | 2.7.1.35 | (A1WS_RS09225 or WP_000789751.1 or A1WS_RS13120) or (A1WS_RS22060 or WP_000241660.1) | -

Genes: A1WS_RS22055, WP_016232446.1, A1WS_RS21835, 1182703.3.2023.peg, 1182703.3.1428.peg, 1182703.3.2263.peg, 1182703.3.3262.peg, 1182703.3.1558_4.peg, 1182703.3.2954_3.peg, 1182703.3.435_6.peg, A1WS_RS13110, WP_000789751.1, A1WS_RS09225, A1WS_RS13120, WP_000241660.1, A1WS_RS22060, 1182703.3.2261_11.peg, 1182703.3.3092_11.peg, 1182703.3.1221_16.peg